Metabolic pathways - Klebsiella quasipneumoniae (part 8 of 11)
KEGG pathway kqu01100
Organism: Klebsiella quasipneumoniae (Prokaryotes > Bacteria > Enterobacteria > Klebsiella)
The steps and any description are KEGG's general ones. This genome's genes are matched to them by orthology.

Further reactions
L-Cysteate <=> 3-Sulfopyruvate. L-Cysteate + 2-Oxoglutarate <=> 3-Sulfopyruvate + L-Glutamate (R02433, EC 2.6.1.1). Catalysed by aspartate aminotransferase: AVR78_13600.
D-Alanine <=> D-Alanyl-D-alanine. ATP + 2 D-Alanine <=> ADP + Orthophosphate + D-Alanyl-D-alanine (R01150, EC 6.3.2.4). Catalysed by D-alanine-D-alanine ligase: ddl (AVR78_08695), AVR78_09975.
Pyruvate <=> Mercaptopyruvate. Mercaptopyruvate + Thioredoxin <=> Hydrogen sulfide + Pyruvate + Thioredoxin disulfide (R03105, EC 2.8.1.2). Catalysed by thiosulfate/3-mercaptopyruvate sulfurtransferase: AVR78_23850.
L-Cysteine <=> D-Cysteine (R00903, EC 5.1.1.10). Catalysed by amino-acid racemase: AVR78_00095.
D-Cysteine <=> Pyruvate. D-Cysteine + H2O <=> Hydrogen sulfide + Ammonia + Pyruvate (R01874, EC 4.4.1.15). Catalysed by D-cysteine desulfhydrase: AVR78_21220.
Pyruvate <=> Acetate. Pyruvate + Ubiquinone + H2O <=> Acetate + Ubiquinol + CO2 (R03145, EC 1.2.5.1). Catalysed by pyruvate dehydrogenase (quinone): AVR78_13340.
3-Sulfinylpyruvate <=> 3-Sulfino-L-alanine. 3-Sulfino-L-alanine + 2-Oxoglutarate <=> 3-Sulfinylpyruvate + L-Glutamate (R02619, EC 2.6.1.1). Catalysed by aspartate aminotransferase: AVR78_13600.
L-Cysteine + [Enzyme]-cysteine <=> [Enzyme]-S-sulfanylcysteine. [Enzyme]-cysteine + L-Cysteine <=> [Enzyme]-S-sulfanylcysteine + L-Alanine (R07460, EC 2.8.1.7). Catalysed by cysteine desulfurase: AVR78_21555, AVR78_23905.
Taurine <=> Sulfoacetaldehyde. Taurine + 2-Oxoglutarate <=> Sulfoacetaldehyde + L-Glutamate (R01684, EC 2.6.1.55). Catalysed by taurine---2-oxoglutarate transaminase: AVR78_11515.
Sulfoacetaldehyde <=> 2-Hydroxyethanesulfonate. Sulfoacetaldehyde + NADPH + H+ <=> 2-Hydroxyethanesulfonate + NADP+ (R02600, EC 1.1.1.313). Catalysed by sulfoacetaldehyde reductase: AVR78_11510.
Pyruvate <=> (R)-Lactate. (R)-Lactate + Quinone <=> Pyruvate + Hydroquinone (R11591, EC 1.1.5.12). Catalysed by D-lactate dehydrogenase (quinone): AVR78_22100.
Mercaptopyruvate <=> L-Cysteine. L-Cysteine + 2-Oxoglutarate <=> Mercaptopyruvate + Glutamate (R00896, EC 2.6.1.1). Catalysed by aspartate aminotransferase: AVR78_13600.
Methylglyoxal <=> Hydroxyacetone. Methylglyoxal + NADPH + H+ <=> Hydroxyacetone + NADP+ (R02528, EC 1.1.1.-). Catalysed by NADP-dependent alcohol dehydrogenase: AVR78_01010.
Phosphoenolpyruvate <=> Pyruvate. Nucleoside triphosphate + Pyruvate <=> NDP + Phosphoenolpyruvate (R02320, EC 2.7.1.40). Catalysed by pyruvate kinase: AVR78_19755, AVR78_20950.
Oxaloacetate <=> L-Aspartate. L-Aspartate + H2O + Oxygen <=> Oxaloacetate + Ammonia + Hydrogen peroxide (R00357, EC 1.4.3.16). Catalysed by L-aspartate oxidase: AVR78_24075.
Oxaloacetate <=> Pyruvate. Oxaloacetate + 2 Sodium cation <=> Pyruvate + CO2 + 2 Sodium cation (R12212, EC 7.2.4.2). Catalysed by oxaloacetate decarboxylase (Na+ extruding) subunit alpha: AVR78_08350; oxaloacetate decarboxylase (Na+ extruding) subunit gamma: AVR78_08355; carboxybiotin decarboxylase: AVR78_08345.
L-Threonine <=> L-Threonine O-3-phosphate. L-Threonine + ATP <=> L-Threonine O-3-phosphate + ADP (R06531, EC 2.7.1.177). Catalysed by L-threonine kinase: AVR78_25865.
L-Threonine O-3-phosphate <=> D-1-Aminopropan-2-ol O-phosphate. L-Threonine O-3-phosphate <=> D-1-Aminopropan-2-ol O-phosphate + CO2 (R06530, EC 4.1.1.81). Catalysed by threonine-phosphate decarboxylase: AVR78_25870.
2-Oxoglutarate <=> Succinyl-CoA. 2-Oxoglutarate + CoA + NAD+ <=> Succinyl-CoA + CO2 + NADH + H+ (R08549, EC 1.2.1.105). Catalysed by 2-oxoglutarate dehydrogenase E1 component: AVR78_12365; dihydrolipoyl dehydrogenase: AVR78_08825, AVR78_09665; 2-oxoglutarate dehydrogenase E2 component (dihydrolipoamide succinyltransferase): AVR78_12370.
D-Glutamate <=> D-Glutamine. D-Glutamine + H2O <=> D-Glutamate + Ammonia (R01579, EC 3.5.1.2). Catalysed by glutaminase: AVR78_17305.
L-Glutamine <=> D-Glutamine (R00579, EC 5.1.1.10). Catalysed by amino-acid racemase: AVR78_00095.
Succinate semialdehyde <=> 2,4-Dihydroxyhept-2-enedioate. Succinate semialdehyde + Pyruvate <=> 2,4-Dihydroxyhept-2-enedioate (R01647, EC 4.1.2.52). Catalysed by 4-hydroxy-2-oxoheptanedioate aldolase: AVR78_07765.
2-Hydroxy-2,4-pentadienoate <=> 2-Hydroxy-6-oxonona-2,4-diene-1,9-dioate. 2-Hydroxy-2,4-pentadienoate + Succinate <=> 2-Hydroxy-6-oxonona-2,4-diene-1,9-dioate + H2O (R02603, EC 3.7.1.14). Catalysed by 2-hydroxy-6-oxonona-2,4-dienedioate hydrolase: AVR78_19680.
2-Methylprop-2-enoyl-CoA <=> (S)-3-Hydroxyisobutyryl-CoA. 2-Methylprop-2-enoyl-CoA + H2O <=> (S)-3-Hydroxyisobutyryl-CoA (R04224, EC 4.2.1.17). Catalysed by enoyl-CoA hydratase: AVR78_16420; 3-hydroxyacyl-CoA dehydrogenase / enoyl-CoA hydratase / 3-hydroxybutyryl-CoA epimerase: AVR78_22920; 3-hydroxyacyl-CoA dehydrogenase / enoyl-CoA hydratase / 3-hydroxybutyryl-CoA epimerase / enoyl-CoA isomerase: AVR78_05560.
(S)-3-Hydroxyisobutyrate <=> (S)-Methylmalonate semialdehyde. (S)-3-Hydroxyisobutyrate + NAD+ <=> (S)-Methylmalonate semialdehyde + NADH + H+ (R05066, EC 1.1.1.31). Catalysed by 3-hydroxyisobutyrate dehydrogenase: AVR78_17570.
(S)-Methylmalonate semialdehyde <=> Propanoyl-CoA. (S)-Methylmalonate semialdehyde + CoA + NAD+ <=> Propanoyl-CoA + CO2 + NADH + H+ (R00935, EC 1.2.1.27). Catalysed by malonate-semialdehyde dehydrogenase (acetylating) / methylmalonate-semialdehyde dehydrogenase: AVR78_07245.
(S)-Methylmalonate semialdehyde <=> L-3-Aminoisobutanoate. L-3-Aminoisobutanoate + 2-Oxoglutarate <=> (S)-Methylmalonate semialdehyde + L-Glutamate (R04188, EC 2.6.1.22). Catalysed by 4-aminobutyrate aminotransferase / (S)-3-amino-2-methylpropionate transaminase / 5-aminovalerate transaminase: AVR78_09595.
(9Z,12Z,15Z)-Octadecatrienoic acid <=> Phosphatidylcholine. Phosphatidylcholine + H2O <=> 1-Acyl-sn-glycero-3-phosphocholine + (9Z,12Z,15Z)-Octadecatrienoic acid (R07859, EC 3.1.1.4). Catalysed by phospholipase A1/A2: AVR78_05435.
(9Z,12Z,15Z)-Octadecatrienoic acid <=> Phosphatidylcholine. Phosphatidylcholine + H2O <=> 2-Acyl-sn-glycero-3-phosphocholine + (9Z,12Z,15Z)-Octadecatrienoic acid (R07860, EC 3.1.1.32). Catalysed by phospholipase A1/A2: AVR78_05435.
D-Phenylalanine <=> Phenylpyruvate. D-Phenylalanine + H2O + Quinone <=> Phenylpyruvate + Ammonia + Hydroquinone (R01374, EC 1.4.5.1). Catalysed by D-amino-acid dehydrogenase: AVR78_19965, AVR78_20620.
Phenylacetic acid <=> Phenylacetaldehyde. Phenylacetaldehyde + NAD+ + H2O <=> Phenylacetic acid + NADH + H+ (R02536, EC 1.2.1.39). Catalysed by phenylacetaldehyde dehydrogenase: AVR78_11235, AVR78_16310.
L-Phenylalanine <=> N-Acetyl-L-phenylalanine. Acetyl-CoA + L-Phenylalanine <=> CoA + N-Acetyl-L-phenylalanine (R00693, EC 2.3.1.53). Catalysed by L-phenylalanine/L-methionine N-acetyltransferase: AVR78_02880.
L-Phenylalanine <=> 2-Phenylacetamide. L-Phenylalanine + Oxygen <=> 2-Phenylacetamide + CO2 (R00698, EC 1.11.1.21). Catalysed by catalase-peroxidase: AVR78_18125.
4-Hydroxyphenylacetaldehyde <=> 4-Hydroxyphenylacetate. 4-Hydroxyphenylacetaldehyde + NAD+ + H2O <=> 4-Hydroxyphenylacetate + NADH + H+ (R02695, EC 1.2.1.39). Catalysed by phenylacetaldehyde dehydrogenase: AVR78_11235, AVR78_16310.
4-Hydroxyphenylacetate <=> 3,4-Dihydroxyphenylacetate. 4-Hydroxyphenylacetate + Oxygen + NADH + H+ <=> 3,4-Dihydroxyphenylacetate + NAD+ + H2O (R02698, EC 1.14.14.9). Catalysed by 4-hydroxyphenylacetate 3-monooxygenase: AVR78_07750; flavin reductase (NADH): AVR78_07745.
Mandelonitrile <=> Prunasin. Prunasin + H2O <=> Mandelonitrile + D-Glucose (R02558, EC 3.2.1.21). Catalysed by beta-glucosidase: AVR78_22095.
Prunasin <=> Amygdalin. Prunasin + D-Glucose <=> Amygdalin + H2O (R02985, EC 3.2.1.21). Catalysed by beta-glucosidase: AVR78_22095.
Quercetin <=> Isoquercitrin. Isoquercitrin + H2O <=> Quercetin + beta-D-Glucose (R13065, EC 3.2.1.21). Catalysed by beta-glucosidase: AVR78_22095.
4-Coumaryl alcohol <=> p-Hydroxyphenyl lignin (R04007, EC 1.11.1.21). Catalysed by catalase-peroxidase: AVR78_18125.
Coniferyl alcohol <=> Guaiacyl lignin (R02596, EC 1.11.1.21). Catalysed by catalase-peroxidase: AVR78_18125.
Sinapyl alcohol <=> Syringyl lignin (R03919, EC 1.11.1.21). Catalysed by catalase-peroxidase: AVR78_18125.
Itaconate <=> Itaconyl-CoA. ATP + Itaconate + CoA <=> ADP + Orthophosphate + Itaconyl-CoA (R02404, EC 6.2.1.5). Catalysed by succinyl-CoA synthetase alpha subunit: AVR78_12380; succinyl-CoA synthetase beta subunit: AVR78_12375.
Glycerone phosphate <=> Methylglyoxal. Glycerone phosphate <=> Methylglyoxal + Orthophosphate (R01016, EC 4.2.3.3). Catalysed by methylglyoxal synthase: AVR78_13750.
2-Deoxy-5-keto-D-gluconic acid 6-phosphate <=> 2-Deoxy-5-keto-D-gluconic acid. 2-Deoxy-5-keto-D-gluconic acid + ATP <=> 2-Deoxy-5-keto-D-gluconic acid 6-phosphate + ADP (R05661, EC 2.7.1.92). Catalysed by 5-dehydro-2-deoxygluconokinase: AVR78_07260.
D-Ribulose 5-phosphate <=> D-Ribulose. ATP + D-Ribulose <=> ADP + D-Ribulose 5-phosphate (R01526, EC 2.7.1.16). Catalysed by L-ribulokinase: AVR78_08515.
D-Ribulose <=> Ribitol. Ribitol + NAD+ <=> D-Ribulose + NADH + H+ (R01895, EC 1.1.1.56). Catalysed by ribitol 2-dehydrogenase: AVR78_21965.
GTP <=> GMP. GTP + H2O <=> GMP + Diphosphate (R00426, EC 3.6.1.9). Catalysed by nucleoside triphosphate diphosphatase: AVR78_25425.
GTP <=> Guanosine 3'-diphosphate 5'-triphosphate. ATP + GTP <=> AMP + Guanosine 3'-diphosphate 5'-triphosphate (R00429, EC 2.7.6.5). Catalysed by GTP pyrophosphokinase: AVR78_25430; GTP diphosphokinase / guanosine-3',5'-bis(diphosphate) 3'-diphosphatase: AVR78_03870.
Guanosine 3'-diphosphate 5'-triphosphate <=> Guanosine 3',5'-bis(diphosphate). Guanosine 3'-diphosphate 5'-triphosphate + H2O <=> Guanosine 3',5'-bis(diphosphate) + Orthophosphate (R03409, EC 3.6.1.11, 3.6.1.40). Catalysed by exopolyphosphatase / guanosine-5'-triphosphate,3'-diphosphate pyrophosphatase: AVR78_05235, AVR78_23750.
Guanosine 3',5'-bis(diphosphate) <=> GDP. Guanosine 3',5'-bis(diphosphate) + H2O <=> GDP + Diphosphate (R00336, EC 3.1.7.2). Catalysed by GTP diphosphokinase / guanosine-3',5'-bis(diphosphate) 3'-diphosphatase: AVR78_03870.
GDP <=> GTP. GTP + Pyruvate <=> GDP + Phosphoenolpyruvate (R00430, EC 2.7.1.40). Catalysed by pyruvate kinase: AVR78_19755, AVR78_20950.
GTP <=> 3',5'-Cyclic GMP. GTP <=> 3',5'-Cyclic GMP + Diphosphate (R00434, EC 4.6.1.1). Catalysed by adenylate cyclase, class 1: AVR78_05375.
GMP <=> Guanosine. ATP + Guanosine <=> ADP + GMP (R01228, EC 2.7.1.73). Catalysed by inosine kinase: AVR78_10675.
Guanine <=> GMP. GMP + Diphosphate <=> Guanine + 5-Phospho-alpha-D-ribose 1-diphosphate (R01229, EC 2.4.2.22, 2.4.2.8). Catalysed by hypoxanthine phosphoribosyltransferase: AVR78_08900; xanthine phosphoribosyltransferase: AVR78_09510.
Xanthine <=> Xanthosine 5'-phosphate. Xanthosine 5'-phosphate + Diphosphate <=> Xanthine + 5-Phospho-alpha-D-ribose 1-diphosphate (R02142, EC 2.4.2.22, 2.4.2.8). Catalysed by hypoxanthine phosphoribosyltransferase: AVR78_08900; xanthine phosphoribosyltransferase: AVR78_09510.
Xanthosine 5'-phosphate <=> Xanthosine. Xanthosine 5'-phosphate + H2O <=> Xanthosine + Orthophosphate (R02719, EC 3.1.3.5). Catalysed by 5'-nucleotidase: AVR78_12160; 5'/3'-nucleotidase: AVR78_25330; 5'-nucleotidase / UDP-sugar diphosphatase: ushA.
Xanthosine <=> Xanthine. Xanthosine + Orthophosphate <=> Xanthine + alpha-D-Ribose 1-phosphate (R02297, EC 2.4.2.1). Catalysed by purine-nucleoside phosphorylase: AVR78_08115; purine/pyrimidine-nucleoside phosphorylase: AVR78_10035.
dGTP <=> dGMP. dGTP + H2O <=> dGMP + Diphosphate (R01855, EC 3.6.1.-). Catalysed by XTP/dITP diphosphohydrolase: AVR78_00835.
dGTP <=> Deoxyguanosine. dGTP + H2O <=> Deoxyguanosine + Triphosphate (R01856, EC 3.1.5.1). Catalysed by dGTPase: AVR78_09125.
Deoxyguanosine <=> dGMP. dGMP + H2O <=> Deoxyguanosine + Orthophosphate (R01968, EC 3.1.3.5, 3.1.3.89). Catalysed by 5'-nucleotidase: AVR78_12160; 5'/3'-nucleotidase: AVR78_25330; 5'-deoxynucleotidase: AVR78_22705; 5'-nucleotidase / UDP-sugar diphosphatase: ushA.
Deoxyguanosine <=> Guanine. Deoxyguanosine + Orthophosphate <=> Guanine + 2-Deoxy-D-ribose 1-phosphate (R01969, EC 2.4.2.1). Catalysed by purine-nucleoside phosphorylase: AVR78_08115.
GTP <=> dGTP. GTP + Formate <=> dGTP + CO2 + H2O (R11633, EC 1.1.98.6). Catalysed by ribonucleoside-triphosphate reductase (formate): AVR78_07145.
Dihydrofolate <=> Folate. Dihydrofolate + NAD+ <=> Folate + NADH + H+ (R02235, EC 1.5.1.3). Catalysed by dihydrofolate reductase: folA.
Folate <=> Tetrahydrofolate. Tetrahydrofolate + 2 NAD+ <=> Folate + 2 NADH + 2 H+ (R00937, EC 1.5.1.3). Catalysed by dihydrofolate reductase: folA.
Tetrahydrofolate <=> 10-Formyltetrahydrofolate. 10-Formyltetrahydrofolate + H2O <=> Formate + Tetrahydrofolate (R00944, EC 3.5.1.10). Catalysed by formyltetrahydrofolate deformylase: AVR78_20155.
Folinic acid <=> 5,10-Methenyltetrahydrofolate. ATP + Folinic acid + H+ <=> ADP + Orthophosphate + 5,10-Methenyltetrahydrofolate (R02301, EC 6.3.3.2). Catalysed by 5-formyltetrahydrofolate cyclo-ligase: AVR78_00595.
Tetrahydrofolate <=> 10-Formyltetrahydrofolate. L-Methionyl-tRNA + 10-Formyltetrahydrofolate <=> Tetrahydrofolate + N-Formylmethionyl-tRNA (R03940, EC 2.1.2.9). Catalysed by methionyl-tRNA formyltransferase: AVR78_02280.
Tetrahydrofolate <=> 5,10-Methenyltetrahydrofolate. 5'-Phosphoribosylglycinamide + 5,10-Methenyltetrahydrofolate + H2O <=> 5'-Phosphoribosyl-N-formylglycinamide + Tetrahydrofolate (R04326, EC 2.1.2.2). Catalysed by phosphoribosylglycinamide formyltransferase 1: AVR78_23720.
Folate <=> Tetrahydrofolate. Tetrahydrofolate + 2 NADP+ <=> Folate + 2 NADPH + 2 H+ (R00940, EC 1.5.1.3). Catalysed by dihydrofolate reductase: folA.
Dihydrofolate <=> Folate. Dihydrofolate + NADP+ <=> Folate + NADPH + H+ (R02236, EC 1.5.1.3). Catalysed by dihydrofolate reductase: folA.
Thiosulfate <=> Sulfite. Thiosulfate + Cyanide ion <=> Sulfite + Thiocyanate (R01931, EC 2.8.1.1). Catalysed by thiosulfate/3-mercaptopyruvate sulfurtransferase: AVR78_23850; thiosulfate sulfurtransferase: AVR78_02805.
P1,P4-Bis(5'-adenosyl)tetraphosphate <=> ADP. P1,P4-Bis(5'-adenosyl)tetraphosphate + H2O <=> 2 ADP (R00125, EC 3.6.1.41). Catalysed by bis(5'-nucleosyl)-tetraphosphatase (symmetrical): AVR78_08430.
AMP <=> Adenine. AMP + H2O <=> Adenine + D-Ribose 5-phosphate (R00182, EC 3.2.2.4). Catalysed by AMP nucleosidase: AVR78_21360; pyrimidine/purine-5'-nucleotide nucleosidase: AVR78_25490.
Adenosine <=> Adenine. Adenosine + Orthophosphate <=> Adenine + alpha-D-Ribose 1-phosphate (R01561, EC 2.4.2.1). Catalysed by purine-nucleoside phosphorylase: AVR78_08115; purine-nucleoside/S-methyl-5'-thioadenosine phosphorylase / adenosine deaminase: AVR78_19655, AVR78_24160; purine/pyrimidine-nucleoside phosphorylase: AVR78_10035.
AMP <=> Adenine. AMP + Diphosphate <=> Adenine + 5-Phospho-alpha-D-ribose 1-diphosphate (R00190, EC 2.4.2.7). Catalysed by adenine phosphoribosyltransferase: AVR78_10640.
ATP <=> AMP. ATP + H2O <=> AMP + Diphosphate (R00087, EC 3.6.1.9). Catalysed by nucleoside triphosphate diphosphatase: AVR78_25425.
ATP <=> 3',5'-Cyclic AMP. ATP <=> 3',5'-Cyclic AMP + Diphosphate (R00089, EC 4.6.1.1). Catalysed by adenylate cyclase, class 1: AVR78_05375.
3',5'-Cyclic AMP <=> AMP. 3',5'-Cyclic AMP + H2O <=> AMP (R00191, EC 3.1.4.53). Catalysed by 3',5'-cyclic-AMP phosphodiesterase: AVR78_01080, AVR78_07300.
dATP <=> dADP. dATP + Pyruvate <=> dADP + Phosphoenolpyruvate (R01138, EC 2.7.1.40). Catalysed by pyruvate kinase: AVR78_19755, AVR78_20950.
dADP <=> dAMP. ATP + dAMP <=> ADP + dADP (R01547, EC 2.7.4.3). Catalysed by adenylate kinase: AVR78_10665.
dAMP <=> Deoxyadenosine. dAMP + H2O <=> Deoxyadenosine + Orthophosphate (R02088, EC 3.1.3.5, 3.1.3.89). Catalysed by 5'-nucleotidase: AVR78_12160; 5'/3'-nucleotidase: AVR78_25330; 5'-deoxynucleotidase: AVR78_22705; 5'-nucleotidase / UDP-sugar diphosphatase: ushA.
Deoxyadenosine <=> Deoxyinosine. Deoxyadenosine + H2O <=> Deoxyinosine + Ammonia (R02556, EC 3.5.4.4). Catalysed by adenosine deaminase: AVR78_18845.
Deoxyadenosine <=> Adenine. Deoxyadenosine + Orthophosphate <=> Adenine + 2-Deoxy-D-ribose 1-phosphate (R02557, EC 2.4.2.1). Catalysed by purine-nucleoside phosphorylase: AVR78_08115.
ATP <=> dATP. ATP + Formate <=> dATP + CO2 + H2O (R11634, EC 1.1.98.6). Catalysed by ribonucleoside-triphosphate reductase (formate): AVR78_07145.
Methanesulfonic acid <=> Sulfite. Methanesulfonic acid + Reduced FMN + Oxygen <=> FMN + Sulfite + H2O + Formaldehyde (R10206, EC 1.14.14.34, 1.14.14.5). Catalysed by FMN reductase: AVR78_13650; alkanesulfonate monooxygenase: AVR78_13640, AVR78_19635, AVR78_25545.
Dimethyl sulfide <=> Dimethyl sulfoxide. Dimethyl sulfide + Menaquinone + H2O <=> Dimethyl sulfoxide + Menaquinol (R09501, EC 1.8.5.3). Catalysed by anaerobic dimethyl sulfoxide reductase subunit B: AVR78_13455, AVR78_17010; anaerobic dimethyl sulfoxide reductase subunit C: AVR78_13460.
L-Methionine <=> L-Methionine S-oxide. L-Methionine + Thioredoxin disulfide + H2O <=> L-Methionine S-oxide + Thioredoxin (R02025, EC 1.8.4.14). Catalysed by L-methionine (R)-S-oxide reductase: AVR78_20835.
Cob(I)yrinate a,c diamide <=> Adenosyl cobyrinate a,c diamide. Cob(I)yrinate a,c diamide + ATP <=> Adenosyl cobyrinate a,c diamide + Triphosphate (R05220, EC 2.5.1.17). Catalysed by cob(I)alamin adenosyltransferase: AVR78_15730.
1-(5'-Phosphoribosyl)-5-amino-4-imidazolecarboxamide <=> 5-Amino-4-imidazolecarboxyamide. 1-(5'-Phosphoribosyl)-5-amino-4-imidazolecarboxamide + Diphosphate <=> 5-Amino-4-imidazolecarboxyamide + 5-Phospho-alpha-D-ribose 1-diphosphate (R04378, EC 2.4.2.7). Catalysed by adenine phosphoribosyltransferase: AVR78_10640.
IMP <=> Inosine. ATP + Inosine <=> ADP + IMP (R01131, EC 2.7.1.73). Catalysed by inosine kinase: AVR78_10675.
Hypoxanthine <=> Adenine. Adenine + H2O <=> Hypoxanthine + Ammonia (R01244, EC 3.5.4.2). Catalysed by adenine deaminase: AVR78_22020.
Hypoxanthine <=> Deoxyinosine. Deoxyinosine + Orthophosphate <=> Hypoxanthine + 2-Deoxy-D-ribose 1-phosphate (R02748, EC 2.4.2.1). Catalysed by purine-nucleoside phosphorylase: AVR78_08115.
IMP <=> Hypoxanthine. IMP + Diphosphate <=> Hypoxanthine + 5-Phospho-alpha-D-ribose 1-diphosphate (R01132, EC 2.4.2.8). Catalysed by hypoxanthine phosphoribosyltransferase: AVR78_08900.
IMP <=> GMP. IMP + Ammonia + NADP+ <=> GMP + NADPH + H+ (R01134, EC 1.7.1.7). Catalysed by GMP reductase: AVR78_08755.
Dimethylallyl diphosphate <=> tRNA containing 6-isopentenyladenosine. Dimethylallyl diphosphate + tRNA adenine <=> Diphosphate + tRNA containing 6-isopentenyladenosine (R01122, EC 2.5.1.75). Catalysed by tRNA dimethylallyltransferase: AVR78_06755.
3-Methyl-2-oxobutanoic acid <=> L-Valine. L-Valine + Pyruvate <=> 3-Methyl-2-oxobutanoic acid + L-Alanine (R01215, EC 2.6.1.66). Catalysed by valine--pyruvate aminotransferase: AVR78_03575; alanine-synthesizing transaminase: AVR78_22700.
2-Oxobutanoate <=> Propanoyl-CoA. 2-Oxobutanoate + CoA <=> Propanoyl-CoA + Formate (R06987, EC 2.3.1.54). Catalysed by formate C-acetyltransferase: AVR78_13480, AVR78_20460.
alpha-D-Glucose <=> D-Fructose (R00878, EC 5.3.1.5). Catalysed by xylose isomerase: AVR78_03540, AVR78_07385.
D-Fructose <=> D-Fructose 6-phosphate. ATP + D-Fructose <=> ADP + D-Fructose 6-phosphate (R00760, EC 2.7.1.4). Catalysed by fructokinase: AVR78_10045, AVR78_11100, AVR78_25205.
D-Fructose 1-phosphate <=> Glycerone phosphate. D-Fructose 1-phosphate <=> Glycerone phosphate + D-Glyceraldehyde (R02568, EC 4.1.2.13). Catalysed by fructose-bisphosphate aldolase, class II: AVR78_00640, AVR78_04825, AVR78_10105; fructose-bisphosphate aldolase, class I: AVR78_21980.
D-Fructose 1-phosphate <=> D-Fructose 1,6-bisphosphate. ATP + D-Fructose 1-phosphate <=> ADP + D-Fructose 1,6-bisphosphate (R13203, EC 2.7.1.56). Catalysed by 1-phosphofructokinase: AVR78_22250.
D-Mannose <=> D-Mannose 6-phosphate. Protein N(pi)-phospho-L-histidine + D-Mannose <=> Protein histidine + D-Mannose 6-phosphate (R02630, EC 2.7.1.191). Catalysed by mannose PTS system EIIA component: AVR78_11380; mannose PTS system EIIAB component: AVR78_20750; mannose PTS system EIIC component: AVR78_20755; mannose PTS system EIID component: AVR78_20760.
D-Fructose <=> D-Fructose 1-phosphate. Protein N(pi)-phospho-L-histidine + D-Fructose <=> Protein histidine + D-Fructose 1-phosphate (R03232, EC 2.7.1.202). Catalysed by fructose PTS system EIIBC or EIIC component: AVR78_01575, AVR78_22245.
alpha-D-Glucose <=> beta-D-Glucose (R01602, EC 5.1.3.3). Catalysed by aldose 1-epimerase: AVR78_12525.
beta-D-Glucose <=> beta-D-Glucose 6-phosphate. ATP + beta-D-Glucose <=> ADP + beta-D-Glucose 6-phosphate (R01600, EC 2.7.1.2). Catalysed by glucokinase: AVR78_23255.
alpha-D-Glucose 6-phosphate <=> alpha-D-Glucose. Protein N(pi)-phospho-L-histidine + D-Glucose <=> Protein histidine + alpha-D-Glucose 6-phosphate (R02738, EC 2.7.1.199). Catalysed by sugar PTS system EIIA component: AVR78_23400; glucose PTS system EIICB or EIICBA component: AVR78_14540; maltose/glucose PTS system EIICB component: AVR78_16655.
CTP <=> CMP. CTP + H2O <=> CMP + Diphosphate (R00515, EC 3.6.1.65, 3.6.1.9, 3.6.1.-). Catalysed by nucleoside triphosphate diphosphatase: AVR78_25425; nucleoside triphosphate pyrophosphatase: AVR78_02115; (d)CTP diphosphatase: AVR78_15440.
CMP <=> Cytosine. CMP + H2O <=> Cytosine + D-Ribose 5-phosphate (R00510, EC 3.2.2.10). Catalysed by pyrimidine/purine-5'-nucleotide nucleosidase: AVR78_25490.
CMP <=> Cytidine. CMP + H2O <=> Cytidine + Orthophosphate (R00511, EC 3.1.3.5, 3.1.3.-). Catalysed by 5'-nucleotidase: AVR78_12160; 5'/3'-nucleotidase: AVR78_25330; pyrimidine 5'-nucleotidase: AVR78_08065; 5'-nucleotidase / UDP-sugar diphosphatase: ushA.
Cytidine <=> Uridine. Cytidine + H2O <=> Uridine + Ammonia (R01878, EC 3.5.4.5). Catalysed by cytidine deaminase: AVR78_22170.
Uridine <=> Uracil. Uridine + H2O <=> Uracil + D-Ribose (R01080, EC 3.2.2.3, 3.2.2.8). Catalysed by pyrimidine-specific ribonucleoside hydrolase: AVR78_18605; non-specific riboncleoside hydrolase: AVR78_08315.
Uracil <=> Cytosine. Cytosine + H2O <=> Uracil + Ammonia (R00974, EC 3.5.4.1). Catalysed by cytosine/creatinine deaminase: AVR78_02600, AVR78_11825, AVR78_19285.
Cytidine <=> Cytosine. Cytidine + H2O <=> Cytosine + D-Ribose (R02137, EC 3.2.2.8). Catalysed by pyrimidine-specific ribonucleoside hydrolase: AVR78_18605; non-specific riboncleoside hydrolase: AVR78_08315.
Cytidine <=> Cytosine. Cytidine + Orthophosphate <=> Cytosine + alpha-D-Ribose 1-phosphate (R02296, EC 2.4.2.2). Catalysed by purine/pyrimidine-nucleoside phosphorylase: AVR78_10035.
CMP <=> Cytidine. ATP + Cytidine <=> ADP + CMP (R00513, EC 2.7.1.48). Catalysed by uridine kinase: AVR78_21825.
CMP <=> Cytidine. UTP + Cytidine <=> UDP + CMP (R00516). Catalysed by uridine kinase: AVR78_21825.
CMP <=> Cytidine. GTP + Cytidine <=> GDP + CMP (R00517, EC 2.7.1.48). Catalysed by uridine kinase: AVR78_21825.
CMP <=> Cytidine. dATP + Cytidine <=> dADP + CMP (R01548). Catalysed by uridine kinase: AVR78_21825.
CMP <=> Cytidine. dGTP + Cytidine <=> dGDP + CMP (R02091). Catalysed by uridine kinase: AVR78_21825.
CMP <=> Cytidine. dCTP + Cytidine <=> dCDP + CMP (R02371). Catalysed by uridine kinase: AVR78_21825.
CMP <=> Cytidine. dUTP + Cytidine <=> dUDP + CMP (R02372). Catalysed by uridine kinase: AVR78_21825.
CDP <=> CMP. ATP + CMP <=> ADP + CDP (R00512, EC 2.7.4.25). Catalysed by CMP/dCMP kinase: AVR78_13510.
dCTP <=> dCMP. dCTP + H2O <=> dCMP + Diphosphate (R01668, EC 3.6.1.65). Catalysed by (d)CTP diphosphatase: AVR78_15440.
dCTP <=> dUTP. dCTP + H2O <=> dUTP + Ammonia (R02325, EC 3.5.4.13). Catalysed by dCTP deaminase: AVR78_21820.
dUDP <=> dUMP. ATP + dUMP <=> ADP + dUDP (R02098, EC 2.7.4.9). Catalysed by dTMP kinase: AVR78_14525.
dUTP <=> UTP. UTP + Formate <=> dUTP + CO2 + H2O (R11635, EC 1.1.98.6). Catalysed by ribonucleoside-triphosphate reductase (formate): AVR78_07145.
CTP <=> dCTP. CTP + Formate <=> dCTP + CO2 + H2O (R11636, EC 1.1.98.6). Catalysed by ribonucleoside-triphosphate reductase (formate): AVR78_07145.
Glutaconyl-1-CoA <=> Crotonoyl-CoA. Glutaconyl-1-CoA <=> Crotonoyl-CoA + CO2 (R03028, EC 1.3.8.6, 7.2.4.5). Catalysed by carboxybiotin decarboxylase: AVR78_08345.
Cadaverine <=> 5-Aminopentanal. Cadaverine + H2O + Oxygen <=> 5-Aminopentanal + Ammonia + Hydrogen peroxide (R06740, EC 1.4.3.21). Catalysed by primary-amine oxidase: tynA (AVR78_16375).
L-Serine <=> D-Serine (R00589, EC 5.1.1.10). Catalysed by amino-acid racemase: AVR78_00095.
D-Serine <=> Pyruvate. D-Serine <=> Pyruvate + Ammonia (R00221, EC 4.3.1.18). Catalysed by D-serine dehydratase: AVR78_04310, AVR78_07860.
L-Serine <=> Dehydroalanine. L-Serine <=> Dehydroalanine + H2O (R00590, EC 4.3.1.17). Catalysed by L-serine dehydratase: AVR78_20735, AVR78_25500.
L-Serine <=> L-Cysteine. L-Serine + Hydrogen sulfide <=> L-Cysteine + H2O (R00891, EC 4.2.1.22). Catalysed by cystathionine beta-synthase: AVR78_00910.
L-Serine <=> 5,10-Methylenetetrahydromethanopterin. L-Serine + 5,6,7,8-Tetrahydromethanopterin <=> 5,10-Methylenetetrahydromethanopterin + Glycine + H2O (R09099, EC 2.1.2.1). Catalysed by glycine hydroxymethyltransferase: AVR78_23955.
D-Glycerate <=> 2-Hydroxy-3-oxopropanoate. D-Glycerate + NAD+ <=> 2-Hydroxy-3-oxopropanoate + NADH + H+ (R01745, EC 1.1.1.60). Catalysed by 2-hydroxy-3-oxopropionate reductase: AVR78_01535.
D-Glycerate <=> 2-Hydroxy-3-oxopropanoate. D-Glycerate + NADP+ <=> 2-Hydroxy-3-oxopropanoate + NADPH + H+ (R01747, EC 1.1.1.60). Catalysed by 2-hydroxy-3-oxopropionate reductase: AVR78_01535.
Chitin <=> N-Acetyl-D-glucosamine. Chitin + H2O <=> N-Acetyl-D-glucosamine + Chitin (R01206, EC 3.2.1.14). Catalysed by chitinase: AVR78_15385.
Chitin <=> Chitobiose. Chitin + H2O <=> Chitobiose + Chitin (R02334, EC 3.2.1.14). Catalysed by chitinase: AVR78_15385.
Chitobiose <=> N-Acetyl-D-glucosamine. Chitobiose + H2O <=> 2 N-Acetyl-D-glucosamine (R00022, EC 3.2.1.52). Catalysed by beta-N-acetylhexosaminidase: AVR78_14565.
Uroporphyrinogen I <=> Coproporphyrinogen I. Uroporphyrinogen I <=> Coproporphyrinogen I + 4 CO2 (R04972, EC 4.1.1.37). Catalysed by uroporphyrinogen decarboxylase: AVR78_05755.
Heme <=> Heme O. Heme + H2O + trans,trans-Farnesyl diphosphate <=> Heme O + Diphosphate (R07411, EC 2.5.1.141). Catalysed by heme o synthase: AVR78_10320.
Hydroxyproline <=> L-1-Pyrroline-3-hydroxy-5-carboxylate. Hydroxyproline + NAD+ <=> L-1-Pyrroline-3-hydroxy-5-carboxylate + NADH + H+ (R03291, EC 1.5.1.2). Catalysed by pyrroline-5-carboxylate reductase: AVR78_10005.
Hydroxyproline <=> L-1-Pyrroline-3-hydroxy-5-carboxylate. Hydroxyproline + NADP+ <=> L-1-Pyrroline-3-hydroxy-5-carboxylate + NADPH + H+ (R03293, EC 1.5.1.2). Catalysed by pyrroline-5-carboxylate reductase: AVR78_10005.
alpha-D-Ribose 1-phosphate <=> D-Ribose 5-phosphate (R01057, EC 5.4.2.2, 5.4.2.7). Catalysed by phosphoglucomutase: AVR78_12255; phosphopentomutase: AVR78_08110.
UMP <=> UTP. UTP + H2O <=> UMP + Diphosphate (R00662, EC 3.6.1.9, 3.6.1.-). Catalysed by nucleoside triphosphate diphosphatase: AVR78_25425; nucleoside triphosphate pyrophosphatase: AVR78_02115; UTP pyrophosphatase: AVR78_01415.
UMP <=> Uridine. UMP + H2O <=> Uridine + Orthophosphate (R00963, EC 3.1.3.5, 3.1.3.-). Catalysed by 5'-nucleotidase: AVR78_12160; 5'/3'-nucleotidase: AVR78_25330; pyrimidine 5'-nucleotidase: AVR78_08065; 5'-nucleotidase / UDP-sugar diphosphatase: ushA.
UMP <=> Uracil. UMP + Diphosphate <=> Uracil + 5-Phospho-alpha-D-ribose 1-diphosphate (R00966, EC 2.4.2.9). Catalysed by uracil phosphoribosyltransferase: AVR78_23700.
UMP <=> Uridine. UTP + Uridine <=> UDP + UMP (R00967). Catalysed by uridine kinase: AVR78_21825.
UMP <=> Uridine. GTP + Uridine <=> GDP + UMP (R00968, EC 2.7.1.48). Catalysed by uridine kinase: AVR78_21825.
UMP <=> Uridine. ITP + Uridine <=> IDP + UMP (R00970). Catalysed by uridine kinase: AVR78_21825.
